bin_023 (David-Lee86/min-com-choc): adenosine ribonucleotides de novo biosynthesis
Organism: an organism or community that the file does not name
3 reactions and 4 genes.

reaction | equation | compartment | EC | gene rule | PMID
ADENYLOSUCCINATE-SYNTHASE-RXN: IMP:L-aspartate ligase (GDP-forming) | L-aspartate + IMP + GTP -> N6-(1,2-dicarboxyethyl)AMP + phosphate + GDP + 2 H+ | cytosol | - | bin_023_contig36_44979_46316_+ | -
AMPSYN-RXN: N6-(1,2-Dicarboxyethyl)AMP AMP-lyase | N6-(1,2-dicarboxyethyl)AMP -> AMP + fumarate | cytosol | - | (bin_023_contig55_55230_55679_+) or (bin_023_contig90_21648_23012_+) or (bin_023_contig55_55798_56598_+) | -
ADENYL-KIN-RXN: ATP:AMP phosphotransferase | ATP + AMP <-> 2 ADP | cytosol | - | - | -